One subsystem of acIB2_SEED_model (celawson87/reverseEcology), a genome-scale metabolic model of an organism or community that the file does not name: 9 reactions and 15 genes.
The model file names no subsystems; reactions are grouped by the subsystem or pathway that their identifiers have in BiGG, VMH, KEGG or MetaCyc, so a group may be only a fragment of its pathway.

- D-Glucosamine1-phosphate + Acetyl-CoA => H+ + N-Acetyl-D-glucosamine1-phosphate + CoA in the cytosol_0. Acetyl-CoA:D-glucosamine-1-phosphate N-acetyltransferase (EC 2.3.1.4), encoded by (acIB2-FNE-F8_CDS_2552 or acIB2-FNE-F8_CDS_2730 or acIB2-FNE-F8_CDS_2769 or acIB2-FNE-F8_CDS_2703) and (acIB2-FNE-F8_CDS_2552 or acIB2-FNE-F8_CDS_2730 or acIB2-FNE-F8_CDS_2769 or acIB2-FNE-F8_CDS_2703).
- N-Acetyl-D-glucosamine1-phosphate + UTP <=> PPi + UDP-N-acetylglucosamine in the cytosol_0. UTP:N-acetyl-alpha-D-glucosamine-1-phosphate uridylyltransferase (EC 2.7.7.23), encoded by (acIB2-FNE-F8_CDS_2552 or acIB2-FNE-F8_CDS_2730 or acIB2-FNE-F8_CDS_2769 or acIB2-FNE-F8_CDS_2703) and (acIB2-FNE-F8_CDS_2552 or acIB2-FNE-F8_CDS_2730 or acIB2-FNE-F8_CDS_2769 or acIB2-FNE-F8_CDS_2703).
- UDP-N-acetylglucosamine <=> UDP-N-acetyl-D-galactosamine in the cytosol_0. UDP-N-acetyl-D-glucosamine 4-epimerase (EC 5.1.3.7), encoded by acIB2-FNE-F8_CDS_2484 or acIB2-FNE-F8_CDS_3109 or acIB2-FNE-F8_CDS_3362 or acIB2-FNE-F8_CDS_2880 or acIB2-FNE-F8_CDS_2236.
- H2O + UDP-N-acetylglucosamine => UDP + N-Acetyl-D-mannosamine in the cytosol_0. UDP-N-acetyl-D-glucosamine 2-epimerase (EC 5.1.3.14), encoded by acIB2-FNE-F8_CDS_2725.
- UDP-N-acetylglucosamine <=> UDP-N-acetyl-D-mannosamine in the cytosol_0. UDP-N-acetyl-D-glucosamine 2-epimerase (EC 5.1.3.14), encoded by acIB2-FNE-F8_CDS_2725.
- H2O + N-Acetyl-D-glucosamine 6-phosphate <=> Acetate + D-Glucosamine phosphate in the cytosol_0. N-Acetyl-D-glucosamine-6-phosphate amidohydrolase (EC 3.5.1.25), encoded by acIB2-FNE-F8_CDS_3793.
- H2O + D-Glucosamine phosphate => NH3 + D-fructose-6-phosphate in the cytosol_0. D-Glucosamine-6-phosphate ketol-isomerase(deaminating) (EC 3.5.99.6), encoded by acIB2-FNE-F8_CDS_3791.
- CDP-glucose => H2O + CDP-4-dehydro-6-deoxy-D-glucose in the cytosol_0. CDPglucose 4,6-hydro-lyase (EC 4.2.1.45), encoded by acIB2-FNE-F8_CDS_2499.
- UDP-MurNAc + NADP <=> UDP-N-acetylglucosamine enolpyruvate + H+ + NADPH in the cytosol_0. UDP-N-acetylmuramate:NADP+ oxidoreductase (EC 1.1.1.158), encoded by acIB2-FNE-F8_CDS_3590 or acIB2-FNE-F8_CDS_2267.

Genes: acIB2-FNE-F8_CDS_2552, acIB2-FNE-F8_CDS_2730, acIB2-FNE-F8_CDS_2769, acIB2-FNE-F8_CDS_2703, acIB2-FNE-F8_CDS_2484, acIB2-FNE-F8_CDS_3109, acIB2-FNE-F8_CDS_3362, acIB2-FNE-F8_CDS_2880, acIB2-FNE-F8_CDS_2236, acIB2-FNE-F8_CDS_3791, acIB2-FNE-F8_CDS_2725, acIB2-FNE-F8_CDS_3793, acIB2-FNE-F8_CDS_2499, acIB2-FNE-F8_CDS_3590, acIB2-FNE-F8_CDS_2267

Subsystem: Amino sugar and nucleotide sugar metabolism